GCA_006742065.1 (dienerlab/2026_strain_course): L-cysteine biosynthesis I
Organism: an organism or community that the file does not name
6 reactions and 6 genes.

reaction | equation | compartment | EC | gene rule | PMID
acetyl-CoA:L-serine O-acetyltransferase | Acetyl-CoA + L-Serine => CoA + O-Acetyl-L-serine | cytosol | 2.3.1.30 | AP019716_1_525 | -
O3-acetyl-L-serine:hydrogen-sulfide 2-amino-2-carboxyethyltransferase | O-Acetyl-L-serine + H2S => Acetate + L-Cysteine | cytosol | 2.5.1.47 | AP019716_1_1579 or AP019716_1_524 | -
O3-Acetyl-L-serine acetate-lyase (adding hydrogen sulfide) | O-Acetyl-L-serine + H2S2O3 <=> H+ + Acetate + S-sulfocysteine | cytosol | 2.5.1.47 | AP019716_1_1579 or AP019716_1_524 | -
cysteine synthase (Selenide) | O-Acetyl-L-serine + Selenide <=> H+ + Acetate + L-Selenocysteine | cytosol | 2.5.1.47 | AP019716_1_1579 or AP019716_1_524 | -
O3-Acetyl-L-serine acetate-lyase (adding hydrogen sulfide) | O-Acetyl-L-serine + Selenide => H+ + Acetate + Selenocysteine | cytosol | 2.5.1.47 | AP019716_1_1579 or AP019716_1_524 | -
O3-acetyl-L-serine:thiosulfate 2-amino-2-carboxyethyltransferase (reducing, L-cysteine-forming) | O-Acetyl-L-serine + H2S2O3 + trdrd => H+ + Acetate + L-Cysteine + Sulfite + trdox | cytosol | 2.5.1.49 | AP019716_1_1579 or AP019716_1_1580 or AP019716_1_280 or AP019716_1_524 or AP019716_1_548 | -